One subsystem of 698957.3 (emmamglass/Gardnerella_Pangenome), a genome-scale metabolic model of Gardnerella vaginalis 1500E: 8 reactions and 6 genes.
The model file names no subsystems; reactions are grouped by the subsystem or pathway that their identifiers have in BiGG, VMH, KEGG or MetaCyc, so a group may be only a fragment of its pathway.
Identifiers like gva:HMPREF0424_1333 are KEGG genes, often of other species, which seem to stand in for this genome's matching genes.

reaction | equation | compartment | EC | gene rule | PMID
(R)-Pantoate:NADP+ 2-oxidoreductase | Pantoate + NADP <-> 2-Dehydropantoate + NADPH + H+ | cytosol | 1.1.1.169 | gva:HMPREF0424_1333 | -
CoA:apo-[acyl-carrier-protein] pantetheinephosphotransferase | apo-ACP + CoA <-> Adenosine 3-5-bisphosphate + ACP | cytosol | 2.7.8.-, 2.7.8.7 | gva:HMPREF0424_1194 | -
ATP:pantothenate 4'-phosphotransferase | Pantetheine + ATP <-> Phosphopantetheine + ADP + H+ | cytosol | 2.7.1.33, 2.7.1.34 | gva:HMPREF0424_1063 | -
Pantetheine-Phosphate Adenylyltransferase | Phosphopantetheine + ATP -> Dephospho-CoA + PPi | cytosol | 2.7.7.3 | gva:HMPREF0424_0332 | -
Dephospho-Coa Kinase | ATP + Dephospho-CoA -> ADP + CoA + H+ | cytosol | 2.7.1.24 | gva:HMPREF0424_0605 | -
ATP:pantothenate 4'-phosphotransferase | PAN + ATP <-> 4-phosphopantothenate + ADP + H+ | cytosol | 2.7.1.33 | gva:HMPREF0424_1063 | -
ATP:pantothenate 4'-phosphotransferase | N-Pantothenoylcysteine + ATP <-> (R)-4'-Phosphopantothenoyl-L-cysteine + ADP + H+ | cytosol | 2.7.1.33 | gva:HMPREF0424_1063 | -
Acetolactate Synthase | 2 Pyruvate + H+ -> ALCTT + CO2 | cytosol | 2.2.1.6 | gva:HMPREF0424_1043 | -

Subsystem: Pantothenate and CoA biosynthesis